One subsystem of 2862_or_mb1_mdr_rdr_dp_mb2_lib_bz_fix (JorgeAEP/JorgeEspejel_MasterThesis), a genome-scale metabolic model of an organism or community that the file does not name: 11 reactions and 8 genes.
The model file names no subsystems; reactions are grouped by the subsystem or pathway that their identifiers have in BiGG, VMH, KEGG or MetaCyc, so a group may be only a fragment of its pathway.

1. TNT nitroreductase 4 Hydroxylamino 2 6 dinitrotoluene
   H+ + 2 NADPH + 2 4 6 Trinitrotoluene => 4 Hydroxylamino 2 6 dinitrotoluene + H2O + 2 NADP+  (cytosol)
   Genes: KJDHPH_00313 or KJDHPH_00419 or KJDHPH_02393 or KJDHPH_02769

2. 2 4 6 dinitrotoluene meisenheimer dihydrideTNT derived hydroxylamines condensation
   4 Hydroxylamino 2 6 dinitrotoluene + 2 4 6 trinitrotoluene Meisenheimer dihydride complex => N N bis 3 5 dinitrotolyl amine + H2O + Nitrite  (cytosol)
   Genes: none (spontaneous)

3. N N bis 3 5 dinitrotolyl  amine extrusion pump
   N N bis 3 5 dinitrotolyl amine [cytosol] + H+ [periplasm] => N N bis 3 5 dinitrotolyl amine [extracellular space] + H+ [cytosol]
   Genes: KJDHPH_00409 and KJDHPH_00411 and KJDHPH_01369

4. TNT nitroreductase 4 Hydroxylamino 2 6 dinitrotoluene
   H+ + 2 NADH + 2 4 6 Trinitrotoluene => 4 Hydroxylamino 2 6 dinitrotoluene + H2O + 2 NAD+  (cytosol)
   Genes: KJDHPH_00419 or KJDHPH_02325

5. TNT nitroreductase 2 Hydroxylamino 4 6 dinitrotoluene
   H+ + 2 NADPH + 2 4 6 Trinitrotoluene => 2 Hydroxylamino 4 6 dinitrotoluene + H2O + 2 NADP+  (cytosol)
   Genes: KJDHPH_00313 or KJDHPH_00419 or KJDHPH_02393 or KJDHPH_02769

6. 2 4 6 dinitrotoluene meisenheimer dihydrideTNT derived hydroxylamines condensation
   2 Hydroxylamino 4 6 dinitrotoluene + 2 4 6 trinitrotoluene Meisenheimer dihydride complex => N 2 methyl 3 5 dinitrophenyl 4 methyl 3 5 dinitroaniline + H2O + Nitrite  (cytosol)
   Genes: none (spontaneous)

7. N  2 methyl 3 5 dinitrophenyl  4 methyl 3 5 dinitroaniline extrusion pump
   N 2 methyl 3 5 dinitrophenyl 4 methyl 3 5 dinitroaniline [cytosol] + H+ [periplasm] => N 2 methyl 3 5 dinitrophenyl 4 methyl 3 5 dinitroaniline [extracellular space] + H+ [cytosol]
   Genes: KJDHPH_00409 and KJDHPH_00411 and KJDHPH_01369

8. TNT nitroreductase 2 Hydroxylamino 4 6 dinitrotoluene
   H+ + 2 NADH + 2 4 6 Trinitrotoluene => 2 Hydroxylamino 4 6 dinitrotoluene + H2O + 2 NAD+  (cytosol)
   Genes: KJDHPH_00419

9. TNT nitroreductase Meisenheimer monohydride complex forming
   H+ + NADPH + 2 2 4 6 Trinitrotoluene => NADP+ + 2 2 4 6 Trinitrotoluene Meisenheimer monohydride complex  (cytosol)
   Genes: KJDHPH_00313

10. TNT nitroreductase Meisenheimer dihydride complex forming
   H+ + NADPH + 2 2 4 6 Trinitrotoluene Meisenheimer monohydride complex => NADP+ + 2 2 4 6 trinitrotoluene Meisenheimer dihydride complex  (cytosol)
   Genes: KJDHPH_00313

11. 2 4 6 trinitrotoluene extrusion pump
   H+ [periplasm] + 2 4 6 Trinitrotoluene [cytosol] => H+ [cytosol] + 2 4 6 Trinitrotoluene [extracellular space]
   Genes: KJDHPH_00409 and KJDHPH_00411 and KJDHPH_01369

Subsystem: Xenobiotic tolerance